Pathway: Polyketide sugar unit biosynthesis - Streptomyces sp. 4F
KEGG pathway strf00523
Organism: Streptomyces sp. 4F (Prokaryotes > Bacteria > Actinomycetota > Streptomyces)
Derived from the reference map by orthology, which does not show that the pathway is active here.
Class: Metabolism > Metabolism of terpenoids and polyketides

## dTDP-L-Rha biosynthesis, Glc-1P => dTDP-L-Rha (module M00793, partly present)
(1) D-Glucose 1-phosphate => dTDP-glucose. dTTP + D-Glucose 1-phosphate <=> Diphosphate + dTDP-glucose (R02328, EC 2.7.7.24). Catalysed by glucose-1-phosphate thymidylyltransferase: ASR50_26725.
(2) dTDP-glucose => dTDP-4-oxo-6-deoxy-D-glucose. dTDP-glucose <=> dTDP-4-oxo-6-deoxy-D-glucose + H2O (R06513, EC 4.2.1.46). Catalysed by dTDP-glucose 4,6-dehydratase: ASR50_04020, ASR50_26720.
(3) dTDP-4-oxo-6-deoxy-D-glucose <=> dTDP-4-dehydro-beta-L-rhamnose (R06514, EC 5.1.3.13). Catalysed by dTDP-4-dehydrorhamnose 3,5-epimerase: ASR50_26840.
(4) dTDP-4-dehydro-beta-L-rhamnose => dTDP-L-rhamnose. Reaction R02777. No gene is listed for this step.

## Further reactions
  dTDP-6-deoxy-beta-L-talose <=> dTDP-L-rhamnose (R10279, EC 5.1.3.25). Catalysed by dTDP-L-rhamnose 4-epimerase: ASR50_27655.
